Thiamine metabolism in Escherichia coli EC1869
Subsystem of AGORA2 Escherichia coli EC1869, a genome-scale metabolic model of Escherichia coli EC1869, version 2.01. It holds 15 reactions and 22 genes.

1. 4-amino-5-hydroxymethyl-2-methylpyrimidine synthetase (AHMMPS)
   5-amino-1-(5-phospho-D-ribosyl)imidazole + H2O → 4-Amino-5-hydroxymethyl-2-methylpyrimidine + glycolaldehyde + 0.5 O2 + phosphate  (cytosol)
   Genes: ECEC1869_RS01830

2. hydroxymethylpyrimidine kinase (ATP) (HMPK1), EC 2.7.1.49
   4-Amino-5-hydroxymethyl-2-methylpyrimidine + ATP → 4-Amino-2-methyl-5-phosphomethylpyrimidine + ADP + H+  (cytosol)
   Genes: ECEC1869_RS11720

3. phosphomethylpyrimidine kinase (PMPK), EC 2.7.4.7
   4-Amino-2-methyl-5-phosphomethylpyrimidine + ATP → 2-Methyl-4-amino-5-hydroxymethylpyrimidine diphosphate + ADP  (cytosol)
   Genes: 1005553.3.2895_18.peg

4. thiamine-phosphate diphosphorylase (TMPPP), EC 2.5.1.3
   2-Methyl-4-amino-5-hydroxymethylpyrimidine diphosphate + 4-Methyl-5-(2-phosphoethyl)-thiazole + H+ → Diphosphate + Thiamin monophosphate  (cytosol)
   Genes: ECEC1869_RS01835

5. Thiamin Phosphatase (THMP), EC 3.1.3.1, 3.1.3.100, 3.1.3.2
   H2O + Thiamin monophosphate → phosphate + Thiamin  (cytosol)
   Genes: WP_001302045.1

6. thiamine kinase (TMK), EC 2.7.1.89
   ATP + Thiamin → ADP + H+ + Thiamin monophosphate  (cytosol)
   Genes: WP_001116562.1 or ECEC1869_RS18115

7. thiamine-phosphate kinase (TMPK), EC 2.7.4.16
   ATP + Thiamin monophosphate → ADP + Thiamine diphosphate  (cytosol)
   Genes: WP_000742111.1 or ECEC1869_RS22555

8. Thiamine-phosphate diphosphorylase (TMPPP_1)
   2-Methyl-4-amino-5-hydroxymethylpyrimidine diphosphate + 4-Methyl-5-[2-(phosphonooxy)ethyl]-1,3-thiazole-2-carboxylate + 2 H+ ⇌ CO2 + Diphosphate + Thiamin monophosphate  (cytosol)
   Genes: 1005553.3.5050_5.peg

9. thiaminase (TMN), EC 3.5.99.2
   H2O + Thiamin → 4-Amino-5-hydroxymethyl-2-methylpyrimidine + 4-Methyl-5-(2-hydroxyethyl)-thiazole + H+  (cytosol)
   Genes: WP_001237072.1 or ECEC1869_RS21350

10. hydroxyethylthiazole kinase (HETZK), EC 2.7.1.50
   4-Methyl-5-(2-hydroxyethyl)-thiazole + ATP → 4-Methyl-5-(2-phosphoethyl)-thiazole + ADP + H+  (cytosol)
   Genes: ECEC1869_RS11715 or WP_001195634.1

11. 4-amino-2-methyl-5-phosphomethylpyrimidine synthetase (AMPMS2)
   5-amino-1-(5-phospho-D-ribosyl)imidazole + H2O + NAD+ → 4-Amino-2-methyl-5-phosphomethylpyrimidine + 2 Formate + 3 H+ + NADH  (cytosol)

12. 4-amino-2-methyl-5-phosphomethylpyrimidine synthetase (AMPMS3)
   5-amino-1-(5-phospho-D-ribosyl)imidazole + S-Adenosyl-L-methionine → 4-Amino-2-methyl-5-phosphomethylpyrimidine + carbon monoxide + 5-Deoxyadenosine + Formate + 2 H+ + L-methionine  (cytosol)
   Genes: 1005553.3.5051_16.peg

13. tRNA uracil 4-sulfurtransferase (THII)
   Adenylyl-[ThiS protein] + S-sulfanylcysteine-[IscS protein] + NADPH ⇌ AMP + HS-[IscS protein] + NADP+ + Thiocarboxy-[ThiS protein]  (cytosol)
   Genes: 1005553.3.619_15.peg

14. Thiazole synthase (DXYTST)
   1-deoxy-D-xylulose 5-phosphate + Iminoglycine + Thiocarboxy-[ThiS protein] ⇌ 2-[(2R,5Z)-2-Carboxy-4-methylthiazol-5(2H)-ylidene]ethyl phosphate + 2 H2O + H+ + [ThiS protein]  (cytosol)
   Genes: 1005553.3.5047.peg

15. thiazole phosphate synthesis (THZPSN)
   ATP + L-cysteine + 1-deoxy-D-xylulose 5-phosphate + L-tyrosine → 4-Hydroxy-benzyl alcohol + 4-Methyl-5-(2-phosphoethyl)-thiazole + L-alanine + AMP + CO2 + H2O + H+ + Diphosphate  (cytosol)
   Genes: ECEC1869_RS01850 and unknown gene and (ECEC1869_RS01845 or WP_001166238.1) and WP_000144581.1 and unknown gene and ECEC1869_RS01840

Genes: ECEC1869_RS01830, 1005553.3.5051_16.peg, 1005553.3.5047.peg, ECEC1869_RS11715, WP_001195634.1, ECEC1869_RS11720, 1005553.3.2895_18.peg, 1005553.3.619_15.peg, WP_001302045.1, ECEC1869_RS01850, ECEC1869_RS01845, WP_001166238.1, WP_000144581.1, ECEC1869_RS01840, WP_001116562.1, ECEC1869_RS18115, WP_001237072.1, ECEC1869_RS21350, WP_000742111.1, ECEC1869_RS22555, ECEC1869_RS01835, 1005553.3.5050_5.peg